Gut microbiome atlas model msp_0277: Terpenoid backbone biosynthesis
Organism: [Eubacterium] sp. CAG:251 / [Clostridium] sp. A254.MGS-251 (metagenomic species pangenome msp_0277)
17 reactions.
The model file names no subsystems; reactions are grouped by the subsystem or pathway that their identifiers have in BiGG, VMH, KEGG or MetaCyc, so a group may be only a fragment of its pathway.

reaction | equation | compartment | EC | gene rule | PMID
(R)-Mevalonate:NAD+ oxidoreductase (CoA-acetylating) | 2 NAD + CoA + Mevalonic acid <-> 2 NADH + 2 H+ + HMG-CoA | cytosol | 1.1.1.88 | - | -
ATP:(R)-mevalonate 5-phosphotransferase | ATP + Mevalonic acid -> ADP + 5-phosphomevalonate | cytosol | 2.7.1.36 | - | -
ATP:(R)-5-phosphomevalonate phosphotransferase | ATP + 5-phosphomevalonate <-> ADP + 5-diphosphomevalonate | cytosol | 2.7.4.2 | - | -
ATP:(R)-5-diphosphomevalonate carboxy-lyase (dehydrating) | ATP + 5-diphosphomevalonate -> ADP + Phosphate + CO2 + Isopentenyldiphosphate | cytosol | 4.1.1.33 | - | -
Isopentenyl-diphosphate delta3-delta2-isomerase | Isopentenyldiphosphate <-> DMAPP | cytosol | 5.3.3.2 | - | -
Dimethylallyl-diphosphate:isopentenyl-diphosphate | Isopentenyldiphosphate + DMAPP -> PPi + Geranyldiphosphate | cytosol | 2.5.1.1, 2.5.1.10, 2.5.1.29 | - | -
Geranyl-diphosphate:isopentenyl-diphosphate geranyltrans-transferase | Isopentenyldiphosphate + Geranyldiphosphate -> PPi + Farnesyldiphosphate | cytosol | 2.5.1.1, 2.5.1.10, 2.5.1.29 | - | -
trans,trans-Farnesyl-diphosphate:isopentenyl-diphosphate | Isopentenyldiphosphate + Farnesyldiphosphate -> PPi + Geranylgeranyl diphosphate | cytosol | 2.5.1.29 | - | -
Hexaprenyl-pyrophosphate-synthase | 3 Isopentenyldiphosphate + Farnesyldiphosphate -> 3 PPi + all-trans-Hexaprenyl diphosphate | cytosol | 2.5.1.83 | - | -
di-trans,poly-cis-Decaprenyl-diphosphate:isopentenyl-diphosphate | 7 Isopentenyldiphosphate + trans,trans,cis-Geranylgeranyl diphosphate -> 7 PPi + Bactoprenyl diphosphate | cytosol | 2.5.1.31 | - | -
CTP: 2-C-Methyl-D-erythritol 4-phosphate cytidylyltransferase | CTP + 2-C-methyl-D-erythritol4-phosphate <-> PPi + 4--cytidine5-diphospho-2-C-methyl-D-erythritol | cytosol | 2.7.7.60 | - | -
ATP: 4-(Cytidine 5'-diphospho)-2-C-methyl-D-erythritol | ATP + 4--cytidine5-diphospho-2-C-methyl-D-erythritol <-> ADP + 2-phospho-4--cytidine5-diphospho-2-C-methyl-D-erythritol | cytosol | 2.7.1.148 | - | -
2-Phospho-4-(cytidine 5'-diphospho)-2-C-methyl-D-erythritol | CMP + 2-C-methyl-D-erythritol2-4-cyclodiphosphate -> 2-phospho-4--cytidine5-diphospho-2-C-methyl-D-erythritol | cytosol | 4.6.1.12 | - | -
1-Deoxy-D-xylulose-5-phosphate isomeroreductase | NADP + 2-C-methyl-D-erythritol4-phosphate <-> NADPH + H+ + 1-deoxy-D-xylulose5-phosphate | cytosol | 1.1.1.267 | - | -
(E)-4-hydroxy-3-methylbut-2-en-1-yl-diphosphate:oxidized ferredoxinoxidoreductase (hydrating) | 2-C-methyl-D-erythritol2-4-cyclodiphosphate + 2 Reducedferredoxin <-> H2O + 1-Hydroxy-2-methyl-2-butenyl 4-diphosphate + 2 Oxidizedferredoxin | cytosol | 1.17.7.1 | - | -
isopentenyl-diphosphate:NAD(P)+ oxidoreductase | NADPH + H+ + 1-Hydroxy-2-methyl-2-butenyl 4-diphosphate -> H2O + NADP + Isopentenyldiphosphate | cytosol | 1.17.1.2 | - | -
1-hydroxy-2-methyl-2-(E)-butenyl 4-diphosphate reductase (dmpp) | NADH + H+ + 1-Hydroxy-2-methyl-2-butenyl 4-diphosphate -> H2O + NAD + DMAPP | cytosol | 1.17.1.2 | - | -